Alternate Carbon Metabolism in Escherichia coli str. K-12 substr. MG1655
Subsystem of OSuccModel (HelgeMonsson/MasterThesis), a genome-scale metabolic model of Escherichia coli str. K-12 substr. MG1655. It holds 232 reactions and 231 genes.
The model file names no subsystems; reactions are grouped by the subsystem or pathway that their identifiers have in BiGG, VMH, KEGG or MetaCyc, so a group may be only a fragment of its pathway.

reaction | equation | compartment | EC | gene rule | PMID
1,3-propanediol dehydrogenase | 3-Hydroxypropanal + H+ + Nicotinamide adenine dinucleotide phosphate - reduced ⇌ 1,3-Propanediol + Nicotinamide adenine dinucleotide phosphate | cytosol | - | yqhD | -
2 deoxyglucose 6 phosphatase | 2 Deoxy D glucose 6 phosphate + H2O → 2 Deoxy D glucose + Phosphate | cytosol | 3.1.3.68 | yigL or hxpB or hxpA or cof | -
2-hydroxyethyldisulfide reductase | 2-hydroxyethyldisulfide + 2 Reduced glutathione → Oxidized glutathione + 2 Mercaptoethanol | cytosol | - | yghU or yfcG | -
2-hydroxycyclohepta-1,4,6-triene-1-carboxyl-CoA thioesterase | 2-hydroxycyclohepta-1,4,6-triene-1-carboxyl-CoA + H2O → 2-hydroxycyclohepta-1,4,6-triene-1-carboxylate + Coenzyme A | cytosol | - | paaY | -
3-hydroxycinnamate hydroxylase | 3-hydroxycinnamic acid + H+ + Nicotinamide adenine dinucleotide - reduced + O2 → 2,3-dihydroxicinnamic acid + H2O + Nicotinamide adenine dinucleotide | cytosol | 1.14.13.127 | mhpA | -
2,3-dihydroxycinnamate 1,2-dioxygenase | 2,3-dihydroxicinnamic acid + O2 → H+ + 2-hydroxy-6-ketononatrienedioate | cytosol | 1.13.11.16 | mhpB | -
2-hydroxy-6-ketononotrienedioate hydrolase | H2O + 2-hydroxy-6-ketononatrienedioate → Fumarate + H+ + 2-Oxopent-4-enoate | cytosol | 3.7.1.14 | mhpC | -
2-oxopent-4-enoate hydratase | H2O + 2-Oxopent-4-enoate → 4-Hydroxy-2-oxopentanoate | cytosol | 4.2.1.80 | mhpD | -
4-hydroxy-2-oxopentanoate aldolase | 4-Hydroxy-2-oxopentanoate → Acetaldehyde + Pyruvate | cytosol | 4.1.2, 4.1.2.n4, 4.1.3.39 | mhpE | -
Aldehyde dehydrogenase (acetaldehyde, NADP) | Acetaldehyde + H2O + Nicotinamide adenine dinucleotide phosphate → Acetate + 2 H+ + Nicotinamide adenine dinucleotide phosphate - reduced | cytosol | 1.2.1.-, 1.2.1.4, 1.2.1.5 | aldB or yqhD or yghA or ybbO or ahr | -
2-dehydro-3-deoxy-D-arabinonate Aldolase | 2-dehydro-3-deoxy-D-arabinonate ⇌ Glycolaldehyde + Pyruvate | cytosol | - | yjhH or yagE | -
2-dehydro-3-deoxy-6-phosphogalactonate aldolase | 2-Dehydro-3-deoxy-D-galactonate 6-phosphate ⇌ Glyceraldehyde 3-phosphate + Pyruvate | cytosol | 4.1.2.21, 4.1.2.55 | dgoA | -
Glyceraldehyde-3-phosphate phosphatase | Glyceraldehyde 3-phosphate + H2O → D-Glyceraldehyde + Phosphate | cytosol | - | hxpB | -
Alcohol dehydrogenase (glycerol) | D-Glyceraldehyde + H+ + Nicotinamide adenine dinucleotide - reduced ⇌ Glycerol + Nicotinamide adenine dinucleotide | cytosol | 1.1.1.21, 1.1.1.72 | adhP or adhE | -
Glycerol dehydrogenase | Glycerol + Nicotinamide adenine dinucleotide → Dihydroxyacetone + H+ + Nicotinamide adenine dinucleotide - reduced | cytosol | 1.1.1.6 | gldA | -
Dihydroxyacetone phosphotransferase | Dihydroxyacetone + Phosphoenolpyruvate → Dihydroxyacetone phosphate + Pyruvate | cytosol | 2.7.1.121 | dhaK and dhaM and ptsI and ptsH and dhaL | -
Alkaline phosphatase | Dihydroxyacetone phosphate + H2O → Dihydroxyacetone + Phosphate | cytosol | 3.1.3, 3.1.3.1, 3.1.3.2 | yqaB | -
L-fuculose 1-phosphate aldolase | L-Fuculose 1-phosphate ⇌ Dihydroxyacetone phosphate + L-Lactaldehyde | cytosol | 4.1.2.17 | ygbL or fucA | -
Glycerol-3-phosphate dehydrogenase (NADP) | Glycerol 3-phosphate + Nicotinamide adenine dinucleotide phosphate ⇌ Dihydroxyacetone phosphate + H+ + Nicotinamide adenine dinucleotide phosphate - reduced | cytosol | 1.1.1.94 | gpsA | -
Rhamnulose-1-phosphate aldolase | L-Rhamnulose 1-phosphate ⇌ Dihydroxyacetone phosphate + L-Lactaldehyde | cytosol | 4.1.2.19 | rhaD | -
Tagatose-bisphosphate aldolase | D-Tagatose 1,6-biphosphate ⇌ Dihydroxyacetone phosphate + Glyceraldehyde 3-phosphate | cytosol | 4.1.2.40 | (kbaZ and kbaY) or (gatZ and gatY) | -
Lactaldehyde dehydrogenase | H2O + L-Lactaldehyde + Nicotinamide adenine dinucleotide → 2 H+ + L-Lactate + Nicotinamide adenine dinucleotide - reduced | cytosol | 1.2.1.22 | aldA | -
Lacaldehyde reductase (S-propane-1,2-diol forming) | H+ + L-Lactaldehyde + Nicotinamide adenine dinucleotide - reduced ⇌ (S)-Propane-1,2-diol + Nicotinamide adenine dinucleotide | cytosol | 1.1.1.77 | fucO | -
Lacaldehyde reductase (S-propane-1,2-diol forming) | H+ + L-Lactaldehyde + Nicotinamide adenine dinucleotide phosphate - reduced → (S)-Propane-1,2-diol + Nicotinamide adenine dinucleotide phosphate | cytosol | - | yahK | -
2-keto-3-deoxy-L-rhamnonate aldolase | 2-dehydro-3-deoxy-L-rhamnonate ⇌ L-Lactaldehyde + Pyruvate | cytosol | - | yfaU | -
Methylisocitrate lyase | Methylisocitrate ⇌ Pyruvate + Succinate | cytosol | 4.1.3.30 | prpB | -
Propanoyl-CoA: succinate CoA-transferase | Propanoyl-CoA + Succinate → Propionate (n-C3:0) + Succinyl-CoA | cytosol | 2.8.3.1 | scpC | -
Acetate-CoA ligase (ADP-forming) | ATP + Coenzyme A + Propionate (n-C3:0) → ADP + Phosphate + Propanoyl-CoA | cytosol | 6.2.1.13 | acs or prpE | -
2-methylcitrate synthase | H2O + Oxaloacetate + Propanoyl-CoA → 2-Methylcitrate + Coenzyme A + H+ | cytosol | 2.3.3.5 | prpC | -
2-methylcitrate dehydratase | 2-Methylcitrate → Cis-2-Methylaconitate + H2O | cytosol | 4.2.1.79 | prpD | -
2-methylisocitrate dehydratase | Cis-2-Methylaconitate + H2O ⇌ Methylisocitrate | cytosol | 4.2.1.99 | acnB | -
Propanoyl-CoA:NADP+ 2-oxidoreductase | Nicotinamide adenine dinucleotide phosphate + Propanoyl-CoA ⇌ H+ + Nicotinamide adenine dinucleotide phosphate - reduced + Propenoyl-CoA | cytosol | 1.3.1.-, 1.3.1.84 | yhdH | -
Phosphate acetyltransferase | Phosphate + Propanoyl-CoA → Coenzyme A + Propanoyl phosphate | cytosol | 2.3.1.222, 2.3.1.8 | pta | -
Propionate kinase | ADP + Propanoyl phosphate ⇌ ATP + Propionate (n-C3:0) | cytosol | 2.7.2.15 | tdcD | -
Methylmalonyl-CoA mutase | Succinyl-CoA → (S)-Methylmalonyl-CoA | cytosol | - | scpA | -
Methylmalonyl-CoA decarboxylase | H+ + (S)-Methylmalonyl-CoA → CO2 + Propanoyl-CoA | cytosol | 4.1.1.41, 4.1.1.9 | scpB | -
Glycerol kinase | ATP + Glycerol → ADP + Glycerol 3-phosphate + H+ | cytosol | 2.7.1.30 | glpK | -
Glycerol-3-phosphatase | Glycerol 3-phosphate + H2O → Glycerol + Phosphate | cytosol | 3.1.3.2, 3.1.3.21 | ybiV or umpH | -
3-Hydroxypropanal Dehydrogenase | 3-Hydroxypropanal + H2O + Nicotinamide adenine dinucleotide → 3-Hydroxypropanoate + 2 H+ + Nicotinamide adenine dinucleotide - reduced | cytosol | - | puuC | -
3-(3-hydroxy-phenyl)propionate hydroxylase | 3-(3-hydroxy-phenyl)propionate + H+ + Nicotinamide adenine dinucleotide - reduced + O2 → 3-(2,3-Dihydroxyphenyl)propanoate + H2O + Nicotinamide adenine dinucleotide | cytosol | 1.14.13.127 | mhpA | -
2,3-dihydroxypheylpropionate 1,2-dioxygenase | 3-(2,3-Dihydroxyphenyl)propanoate + O2 → H+ + 2-Hydroxy-6-oxonona-2,4-diene-1,9-dioate | cytosol | 1.13.11.16 | mhpB | -
2-hydroxy-6-ketonona-2,4-dienedioic acid hydrolase | H2O + 2-Hydroxy-6-oxonona-2,4-diene-1,9-dioate → H+ + 2-Oxopent-4-enoate + Succinate | cytosol | 3.7.1.14 | mhpC | -
Arabinose-5-phosphate isomerase | D-Ribulose 5-phosphate ⇌ D-Arabinose 5-phosphate | cytosol | 5.3.1.13 | kdsD or gutQ | -
Alpha-amylase | 1,4-alpha-D-glucan → Maltohexaose | cytosol | - | amyA | -
Amylomaltase (maltohexaose) | Maltose + Maltohexaose → D-Glucose + Maltoheptaose | cytosol | 2.4.1.25 | malQ | -
D-glucose O-acetyltransferase | Acetyl-CoA + D-Glucose ⇌ 6-Acetyl-D-glucose + Coenzyme A | cytosol | 2.3.1.79 | maa | -
Xylose isomerase | D-Glucose ⇌ D-Fructose | cytosol | 5.3.1.5 | xylA | -
Hexokinase (D-fructose:ATP) | ATP + D-Fructose → ADP + D-Fructose 6-phosphate + H+ | cytosol | 2.7.1.1, 2.7.1.4 | mak | -
Allulose 6-phosphate epimerase | Allulose 6-phosphate ⇌ D-Fructose 6-phosphate | cytosol | 5.1.3, 5.1.3.- | alsE | -
D-fructose 6-phosphate phosphatase | D-Fructose 6-phosphate + H2O → D-Fructose + Phosphate | cytosol | - | ybiV or yidA or yqaB or hxpA or yigL | -
Mannitol-1-phosphate 5-dehydrogenase | D-Mannitol 1-phosphate + Nicotinamide adenine dinucleotide ⇌ D-Fructose 6-phosphate + H+ + Nicotinamide adenine dinucleotide - reduced | cytosol | 1.1.1.17 | mtlD | -
Mannose-6-phosphate isomerase | D-Mannose 6-phosphate ⇌ D-Fructose 6-phosphate | cytosol | 5.3.1.8 | manA | -
Sorbitol-6-phosphate dehydrogenase | Nicotinamide adenine dinucleotide + D-Sorbitol 6-phosphate ⇌ D-Fructose 6-phosphate + H+ + Nicotinamide adenine dinucleotide - reduced | cytosol | 1.1.1.140 | srlD | -
Maltodextrin glucosidase (maltoheptaose) | H2O + Maltoheptaose → D-Glucose + Maltohexaose | cytosol | 3.2.1.20 | malZ | -
Maltodextrin glucosidase (maltohexaose) | H2O + Maltohexaose → D-Glucose + Maltopentaose | cytosol | 3.2.1.20 | malZ | -
Amylomaltase (maltopentaose) | Maltose + Maltopentaose → D-Glucose + Maltohexaose | cytosol | 2.4.1.25 | malQ | -
Maltodextrin phosphorylase (maltohexaose) | Maltohexaose + Phosphate ⇌ D-Glucose 1-phosphate + Maltopentaose | cytosol | 2.4.1.1 | malP | -
Maltodextrin phosphorylase (maltopentaose) | Maltopentaose + Phosphate ⇌ D-Glucose 1-phosphate + Maltotetraose | cytosol | 2.4.1.1 | malP | -
Maltodextrin phosphorylase (maltoheptaose) | Maltoheptaose + Phosphate ⇌ D-Glucose 1-phosphate + Maltohexaose | cytosol | 2.4.1.1 | malP | -
Phosphoglucomutase | D-Glucose 1-phosphate ⇌ D-Glucose 6-phosphate | cytosol | 5.4.2.2, 5.4.2.5, 5.4.2.8 | yqaB or pgm or ycjU | -
Fructoselysine phosphate deglycase | Fructoselysine Phosphate + H2O ⇌ D-Glucose 6-phosphate + L-Lysine | cytosol | - | frlB | -
Alpha,alpha-trehalose-phosphate synthase (UDP-forming) | D-Glucose 6-phosphate + UDPglucose → H+ + Alpha,alpha'-Trehalose 6-phosphate + UDP | cytosol | 2.4.1.15 | otsA | -
Trehalose-6-phosphate hydrolase | H2O + Alpha,alpha'-Trehalose 6-phosphate → D-Glucose 6-phosphate + D-Glucose | cytosol | 3.2.1.122, 3.2.1.93 | treC | -
Trehalose-phosphatase | H2O + Alpha,alpha'-Trehalose 6-phosphate → Phosphate + Trehalose | cytosol | 3.1.3.12 | otsB | -
Alpha,alpha-trehalase | H2O + Trehalose → 2 D-Glucose | cytosol | 3.2.1.28 | treF | -
UDPglucose--hexose-1-phosphate uridylyltransferase | Alpha-D-Galactose 1-phosphate + UDPglucose ⇌ D-Glucose 1-phosphate + UDPgalactose | cytosol | 2.7.7.12 | galT | -
UDPglucose 4-epimerase | UDPglucose ⇌ UDPgalactose | cytosol | 5.1.3.2 | galE | -
Amylomaltase (maltotetraose) | Maltose + Maltotetraose → D-Glucose + Maltopentaose | cytosol | 2.4.1.25 | malQ | -
Maltodextrin glucosidase (maltopentaose) | H2O + Maltopentaose → D-Glucose + Maltotetraose | cytosol | 3.2.1.20, 3.2.1.74 | malZ | -
Maltodextrin glucosidase (maltotetraose) | H2O + Maltotetraose → D-Glucose + Maltotriose | cytosol | - | malZ | -
Amylomaltase (maltotriose) | Maltose + Maltotriose → D-Glucose + Maltotetraose | cytosol | 2.4.1.25 | malQ | -
Maltodextrin glucosidase (maltotriose) | H2O + Maltotriose → D-Glucose + Maltose | cytosol | 3.2.1.20 | malZ | -
Maltose O-acetyltransferase | Acetyl-CoA + Maltose ⇌ Acetyl-maltose + Coenzyme A | cytosol | 2.3.1.79 | maa | -
Alpha-amylase (periplasm) | 1,4-alpha-D-glucan → Maltohexaose | periplasm | - | malS | -
Arbutin 6-phosphate glucohydrolase | Arbutin 6-phosphate + H2O → D-Glucose 6-phosphate + Hydroquinone | cytosol | 3.2.1.86 | bglA or bglB or ascB | -
N-acetylmuramate 6-phosphate hydrolase | N-acetylmuramate 6-phosphate + H2O → N-Acetyl-D-glucosamine 6-phosphate + D-Lactate | cytosol | 4.2.1.126 | murQ | -
N-acetylglucosamine-6-phosphate deacetylase | N-Acetyl-D-glucosamine 6-phosphate + H2O → Acetate + D-Glucosamine 6-phosphate | cytosol | 3.5.1.25 | nagA | -
Glucosamine-6-phosphate deaminase | D-Glucosamine 6-phosphate + H2O → D-Fructose 6-phosphate + Ammonium | cytosol | 3.5.99.6 | nagB | -
N-acetylmannosamine 6-phosphate epimerase | N-Acetyl-D-mannosamine 6-phosphate ⇌ N-Acetyl-D-glucosamine 6-phosphate | cytosol | 5.1.3.9 | nanE | -
N-Acetylneuraminate lyase | N-Acetylneuraminate → N-Acetyl-D-mannosamine + Pyruvate | cytosol | 4.1.3.3 | nanA | -
N-acetyl-D-mannosamine kinase | N-Acetyl-D-mannosamine + ATP → N-Acetyl-D-mannosamine 6-phosphate + ADP + H+ | cytosol | 2.7.1.60 | nanK | -
Adenosine hydrolase | Adenosine + H2O → Adenine + D-Ribose | cytosol | 3.2.2.1, 3.2.2.7, 3.2.2.8 | rihC | -
Ribokinase | ATP + D-Ribose → ADP + H+ + Alpha-D-Ribose 5-phosphate | cytosol | 2.7.1.15 | rbsK | -
Phosphopentomutase | Alpha-D-Ribose 1-phosphate ⇌ Alpha-D-Ribose 5-phosphate | cytosol | 5.4.2, 5.4.2.2, 5.4.2.7 | deoB | -
Ribose 5-phosphate phosphatase | H2O + Alpha-D-Ribose 5-phosphate → Phosphate + D-Ribose | cytosol | - | ybiV or yqaB or umpH or hxpA or yidA | -
Aldehyde dehydrogenase (phenylacetaldehyde, NAD) | H2O + Nicotinamide adenine dinucleotide + Phenylacetaldehyde ⇌ 2 H+ + Nicotinamide adenine dinucleotide - reduced + Phenylacetic acid | cytosol | 1.2.1.39, 1.2.1.5 | feaB | -
Phenylacetate-CoA ligase | ATP + Coenzyme A + Phenylacetic acid → AMP + Phenylacetyl-CoA + Diphosphate | cytosol | 6.2.1.30 | paaK | -
Ring 1,2-phenylacetyl-CoA epoxidase (NADPH) | H+ + Nicotinamide adenine dinucleotide phosphate - reduced + O2 + Phenylacetyl-CoA → H2O + Nicotinamide adenine dinucleotide phosphate + Ring 1,2-epoxyphenylacetyl-CoA | cytosol | - | paaD and paaA and paaE and paaB and paaC | -
Ring 1,2-epoxyphenylacetyl-CoA isomerase (oxepin-CoA forming) | Ring 1,2-epoxyphenylacetyl-CoA ⇌ 2-oxepin-2(3H)-ylideneacetyl-CoA | cytosol | - | paaG | -
Oxepin-CoA hydrolase/ 3-oxo-5,6-dehydrosuberyl-CoA semialdehyde dehydrogenase (NADP+) | 2-oxepin-2(3H)-ylideneacetyl-CoA + 2 H2O + Nicotinamide adenine dinucleotide phosphate → 3-oxo-5,6-dehydrosuberyl-CoA + 2 H+ + Nicotinamide adenine dinucleotide phosphate - reduced | cytosol | - | paaZ | -
3-oxo-5,6-dehydrosuberyl-CoA thiolase | 3-oxo-5,6-dehydrosuberyl-CoA + Coenzyme A → 2,3-dehydroadipyl-CoA + Acetyl-CoA | cytosol | 2.3.1.223 | paaJ and paaG | -
2,3-dehydroadipyl-CoA hydratase | 2,3-dehydroadipyl-CoA + H2O ⇌ (3S)-3-Hydroxyadipyl-CoA | cytosol | 4.2.1.17 | paaF | -
3-hydroxyadipyl-CoA dehydrogenase (NAD+) | (3S)-3-Hydroxyadipyl-CoA + Nicotinamide adenine dinucleotide ⇌ H+ + Nicotinamide adenine dinucleotide - reduced + 3-Oxoadipyl-CoA | cytosol | 1.1.1.157, 1.1.1.35 | paaH | -
Acetyl-CoA:acetoacetyl-CoA transferase | Acetoacetate + Acetyl-CoA → Acetoacetyl-CoA + Acetate | cytosol | 2.8.3.8, 2.8.3.9 | (atoA and atoD) or ydiF | -
Acetyl-CoA:butyrate-CoA transferase | Acetyl-CoA + Butyrate (n-C4:0) → Acetate + Butanoyl-CoA | cytosol | 2.8.3.8 | atoA and atoD | -
Acetyl-CoA:hexanoate-CoA transferase | Acetyl-CoA + Hexanoate (n-C6:0) → Acetate + Hexanoyl-CoA (n-C6:0CoA) | cytosol | 2.8.3.8 | atoA and atoD | -
Phenylacetyl-CoA thioesterase | H2O + Phenylacetyl-CoA → Coenzyme A + H+ + Phenylacetic acid | cytosol | - | paaI | -
Aldehyde dehydrogenase (propanal, NADP) | H2O + Nicotinamide adenine dinucleotide phosphate + Propanal → 2 H+ + Nicotinamide adenine dinucleotide phosphate - reduced + Propionate (n-C3:0) | cytosol | - | aldB or ahr or yqhD | -
Aldehyde dehydrogenase (butanal, NAD) | Butanal + H2O + Nicotinamide adenine dinucleotide → Butyrate (n-C4:0) + 2 H+ + Nicotinamide adenine dinucleotide - reduced | cytosol | - | - | -
Allose kinase | D-Allose + ATP → ADP + D-Allose 6-phosphate + H+ | cytosol | 2.7.1.55 | alsK | -
Allose 6-phosphate isomerase | D-Allose 6-phosphate ⇌ Allulose 6-phosphate | cytosol | 5.3.1.6 | rpiB | -
Altronate hydrolase | D-Altronate → 2-Dehydro-3-deoxy-D-gluconate + H2O | cytosol | 4.2.1.7 | uxaA | -
2-dehydro-3-deoxygluconokinase | 2-Dehydro-3-deoxy-D-gluconate + ATP → 2-Dehydro-3-deoxy-D-gluconate 6-phosphate + ADP + H+ | cytosol | 2.7.1.178, 2.7.1.45 | kdgK | -
L-fucose isomerase | D Arabinose ⇌ D-Ribulose | cytosol | 5.3.1.3 | fucI | -
L-arabinose isomerase | L-Arabinose ⇌ L-Ribulose | cytosol | 5.3.1.4, 5.3.1.5 | araA | -
L-ribulokinase (L-ribulose) | ATP + L-Ribulose → ADP + H+ + L-Ribulose 5-phosphate | cytosol | 2.7.1.16 | araB | -
L-ribulose-phosphate 4-epimerase | L-Ribulose 5-phosphate ⇌ D-Xylulose 5-phosphate | cytosol | 5.1.3.4 | araD or ulaF or sgbE | -
?-D-ribose 1-methylphosphonate 5-triphosphate synthase | ATP + Methylphosphonic acid → Adenine + ?-D-ribose-1-methylphosphonate-5-triphosphate | cytosol | - | phnL and phnH and phnI and phnG | -
RPnTP hydrolase | H2O + ?-D-ribose-1-methylphosphonate-5-triphosphate → H+ + Diphosphate + ?-D-ribose-1-methylphosphonate 5-phosphate | cytosol | - | phnM | -
Carbon-phosphorous lyase | ?-D-ribose-1-methylphosphonate 5-phosphate → Methane + 5-phospho-?-D-ribose 1,2-cyclic phosphate | cytosol | - | phnJ | -
5-phospho-?-D-ribosyl 1,2-cyclic phosphate phosphodiesterase | H2O + 5-phospho-?-D-ribose 1,2-cyclic phosphate → H+ + D-Ribose 1,5-bisphosphate | cytosol | - | phnP | -
Ribose-1,5-bisphosphokinase | ATP + D-Ribose 1,5-bisphosphate → ADP + 5-Phospho-alpha-D-ribose 1-diphosphate | cytosol | 2.7.4.23 | phnN | -
L-ascorbate 6-phosphate lactonase | L-ascorbate-6-phosphate + H2O → 3-keto-L-gulonate-6-phosphate + H+ | cytosol | 3.1.1, 3.1.1.- | ulaG | -
3-keto-L-gulonate 6-phosphate decarboxylase | 3-keto-L-gulonate-6-phosphate + H+ → CO2 + L-Xylulose 5-phosphate | cytosol | 4.1.1.85 | ulaD or sgbH | -
L-xylulose 5-phosphate 3-epimerase | L-Xylulose 5-phosphate → L-Ribulose 5-phosphate | cytosol | 5.-.-.-, 5.1.3.22 | ulaE or sgbU | -
6-phospho-beta-glucosidase | 6-Phospho-beta-D-glucosyl-(1,4)-D-glucose + H2O → D-Glucose 6-phosphate + D-Glucose | cytosol | - | chbF or ascB or bglB | -
3,5-cyclic-nucleotide phosphodiesterase | Cyclic diguanosine monophosphate + H2O → 5-Phosphoguanylyl(3->5)guanosine + H+ | cytosol | - | pdeF or dosP or pdeH or pdeR or pdeL | -
7-?-hydroxysteroid dehydrogenase | Cholate c + Nicotinamide adenine dinucleotide → 3?,12?-dihydroxy-7-oxo-5?-cholan-24-oate + H+ + Nicotinamide adenine dinucleotide - reduced | cytosol | - | hdhA | -
Cinnamate dioxygenase | Trans-Cinnamate + H+ + Nicotinamide adenine dinucleotide - reduced + O2 → Cis-3-(3-carboxyethenyl)-3,5-cyclohexadiene-1,2-diol + Nicotinamide adenine dinucleotide | cytosol | 1.14.12.19 | hcaD and hcaE and hcaC and hcaF | -
2,3-dihydroxycinnamate dehydrogenase | Cis-3-(3-carboxyethenyl)-3,5-cyclohexadiene-1,2-diol + Nicotinamide adenine dinucleotide → 2,3-dihydroxicinnamic acid + H+ + Nicotinamide adenine dinucleotide - reduced | cytosol | 1.3.1.87 | hcaB | -
NADPH-dependent curcumin reductase | Curcumin + H+ + Nicotinamide adenine dinucleotide phosphate - reduced → Dihydrocurcumin + Nicotinamide adenine dinucleotide phosphate | cytosol | - | curA | -
NADPH-dependent dihydrocurcumin reductase | Dihydrocurcumin + H+ + Nicotinamide adenine dinucleotide phosphate - reduced → Nicotinamide adenine dinucleotide phosphate + Tetrahydrocurcumin | cytosol | - | curA | -
Cytidine hydrolase | Cytidine + H2O → Cytosine + D-Ribose | cytosol | 3.2.2.3, 3.2.2.8 | rihB or rihA or rihC | -
2,3-diaminopropionate amonnia lyase | 2,3-diaminopropionate + H2O → 2 Ammonium + Pyruvate | cytosol | 4.3.1.15 | ygeX | -
Chito-oligosaccharide mono-deacetylase | Diacetylchitobiose-6-phosphate + H2O → Acetate + N-monoacetylchitobiose 6'-phosphate | cytosol | - | chbG | -
Monoacetylchitobiose-6-phosphate hydrolase | H2O + N-monoacetylchitobiose 6'-phosphate → N-Acetyl-D-glucosamine 6-phosphate + D-Glucosamine | cytosol | - | chbF | -
Dihydropteridine reductase | 6,7-Dihydropteridine + 3 H+ + Nicotinamide adenine dinucleotide phosphate - reduced → Nicotinamide adenine dinucleotide phosphate + 5,6,7,8-tetrahydropteridine | cytosol | 1.5.1.34 | nfsB | -
Dihydropteridine reductase (NADH) | 6,7-Dihydropteridine + 3 H+ + Nicotinamide adenine dinucleotide - reduced → Nicotinamide adenine dinucleotide + 5,6,7,8-tetrahydropteridine | cytosol | 1.5.1.34 | nfsB | -
2,5-diketo-D-gluconate reductase | 2,5-diketo-D-gluconate + H+ + Nicotinamide adenine dinucleotide phosphate - reduced → 2-Dehydro-L-gulonate + Nicotinamide adenine dinucleotide phosphate | cytosol | - | dkgA or dkgB | -
2-Dehydro-L-gulonate reductase to gluconate (NADH) | 2-Dehydro-L-gulonate + H+ + Nicotinamide adenine dinucleotide - reduced → D-Gluconate + Nicotinamide adenine dinucleotide | cytosol | - | ghrB | -
5-keto-D-gluconate 5-reductase | D-Gluconate + Nicotinamide adenine dinucleotide ⇌ 5-Dehydro-D-gluconate + H+ + Nicotinamide adenine dinucleotide - reduced | cytosol | - | kduD or idnO | -
5-dehydro-D-gluconate reductase | 5-Dehydro-D-gluconate + H+ + Nicotinamide adenine dinucleotide phosphate - reduced → D-Gluconate + Nicotinamide adenine dinucleotide phosphate | cytosol | 1.1.1, 1.1.1.69 | idnO | -
Gluconokinase | ATP + D-Gluconate → 6-Phospho-D-gluconate + ADP + H+ | cytosol | 2.7.1.12 | gntK or idnK | -
Phosphogluconate phosphatase | 6-Phospho-D-gluconate + H2O → D-Gluconate + Phosphate | cytosol | - | yieH or yqaB | -
L-idonate 5-dehydrogenase | 5-Dehydro-D-gluconate + H+ + Nicotinamide adenine dinucleotide - reduced ⇌ L-Idonate + Nicotinamide adenine dinucleotide | cytosol | 1.1.1.264, 1.1.1.366 | idnD | -
L-indonate 5-dehydrogenase (NADP) | 5-Dehydro-D-gluconate + H+ + Nicotinamide adenine dinucleotide phosphate - reduced → L-Idonate + Nicotinamide adenine dinucleotide phosphate | cytosol | 1.1.1.264 | idnD | -
2-Dehydro-L-gulonate reductase to gluconate (NADPH) | 2-Dehydro-L-gulonate + H+ + Nicotinamide adenine dinucleotide phosphate - reduced → D-Gluconate + Nicotinamide adenine dinucleotide phosphate | cytosol | - | ghrB | -
2-dehydro-L-gulonate reductase (NADH) | 2-Dehydro-L-gulonate + H+ + Nicotinamide adenine dinucleotide - reduced → L-Idonate + Nicotinamide adenine dinucleotide | cytosol | - | ghrB | -
2-dehydro-L-gulonate reductase (NADPH) | 2-Dehydro-L-gulonate + H+ + Nicotinamide adenine dinucleotide phosphate - reduced → L-Idonate + Nicotinamide adenine dinucleotide phosphate | cytosol | - | ghrB | -
2,5-diketo-D-gluconate reductase (NADH) | 2,5-diketo-D-gluconate + H+ + Nicotinamide adenine dinucleotide - reduced → 5-Dehydro-D-gluconate + Nicotinamide adenine dinucleotide | cytosol | - | ghrB | -
2,5-diketo-D-gluconate reductase (NADPH) | 2,5-diketo-D-gluconate + H+ + Nicotinamide adenine dinucleotide phosphate - reduced → 5-Dehydro-D-gluconate + Nicotinamide adenine dinucleotide phosphate | cytosol | 1.1.1, 1.1.1.215 | ghrB | -
2,3 dioxo-L-gulonate reductase | 2,3-Dioxo-L-gulonate + H+ + Nicotinamide adenine dinucleotide - reduced → 3-Dehydro-L-gulonate + Nicotinamide adenine dinucleotide | cytosol | 1.1.1.130 | yiaK | -
3-keto-L-gulonate kinase | 3-Dehydro-L-gulonate + ATP → 3-keto-L-gulonate-6-phosphate + ADP + H+ | cytosol | 2.7.1.53 | lyxK | -
D(-)-tartrate dehydratase | D-tartrate → H2O + Oxaloacetate | cytosol | 4.2.1.81 | fumB | -
D-xylonate dehydratase | D-Xylonate ⇌ 2-dehydro-3-deoxy-D-arabinonate + H2O | cytosol | - | yagF or yjhG | -
Erythrose-4-phosphate phosphatase | D-Erythrose 4-phosphate + H2O → D-erythrose + Phosphate | cytosol | - | ybiV or hxpA or yqaB or yigL or hxpB | -
D-fructose 1-phosphate phosphatase | D-Fructose 1-phosphate + H2O → D-Fructose + Phosphate | cytosol | - | yqaB or hxpA or ybiV or yidA | -
L-fucose isomerase | L-Fucose ⇌ L-fuculose | cytosol | 5.3.1.3 | fucI | -
L-fuculokinase | ATP + L-fuculose → ADP + L-Fuculose 1-phosphate + H+ | cytosol | 2.7.1.51 | fucK | -
Fructose-1-phosphate kinase | ATP + D-Fructose 1-phosphate → ADP + D-Fructose 1,6-bisphosphate + H+ | cytosol | 2.7.1.56 | fruK | -
Fructoselysine 3-epimerase | Psicoselysine ⇌ Fructoselysine | cytosol | - | frlC | -
Fructoselysine Kinase | ATP + Fructoselysine → ADP + Fructoselysine Phosphate + H+ | cytosol | - | frlD | -
Glycerol-2-phosphate phosphatase | Glycerol 2-phosphate + H2O → Glycerol + Phosphate | cytosol | 3.1.3.19 | suhB | -
Glycerol 2-phosphate phosphatase (periplasmic) | Glycerol 2-phosphate + H2O → Glycerol + Phosphate | periplasm | 3.1.3.19 | aphA or phoA | -
Galactarate dehydratase | D-Galactarate → 5-Dehydro-4-deoxy-D-glucarate + H2O | cytosol | 4.2.1.42 | garD | -
5-dehydro-4-deoxyglucarate aldolase | 5-Dehydro-4-deoxy-D-glucarate → 2-Hydroxy-3-oxopropanoate + Pyruvate | cytosol | 4.1.2.20 | garL | -
Hydroxypyruvate isomerase | Hydroxypyruvate ⇌ 2-Hydroxy-3-oxopropanoate | cytosol | 5.3.1.22 | hyi | -
Tartronate semialdehyde reductase | 2-Hydroxy-3-oxopropanoate + H+ + Nicotinamide adenine dinucleotide - reduced ⇌ (R)-Glycerate + Nicotinamide adenine dinucleotide | cytosol | 1.1.1, 1.1.1.60 | glxR or garR | -
L-galactonate oxidoreductase | L-Galactonate + Nicotinamide adenine dinucleotide → H+ + Nicotinamide adenine dinucleotide - reduced + D-Tagaturonate | cytosol | 1.1.1. | lgoD | -
Glucuronate isomerase (D-galacturonate) | D-Galacturonate ⇌ D-Tagaturonate | cytosol | 5.3.1.12 | uxaC | -
Tagaturonate reductase | D-Altronate + Nicotinamide adenine dinucleotide ⇌ H+ + Nicotinamide adenine dinucleotide - reduced + D-Tagaturonate | cytosol | 1.1.1.58 | uxaB | -
Galactonate dehydratase | D-Galactonate → 2-Dehydro-3-deoxy-D-galactonate + H2O | cytosol | 4.2.1.140, 4.2.1.6 | dgoD | -
2-dehydro-3-deoxygalactonokinase | 2-Dehydro-3-deoxy-D-galactonate + ATP → 2-Dehydro-3-deoxy-D-galactonate 6-phosphate + ADP + H+ | cytosol | 2.7.1.178, 2.7.1.58 | dgoK | -
Aldose-1-epimerase | Beta D-Galactose → D-Galactose | periplasm | 5.1.3.3 | galM | -
A-galactosidase (melibiose) | H2O + Melibiose → D-Galactose + D-Glucose | cytosol | 3.2.1.22 | melA | -
Galactokinase | ATP + D-Galactose ⇌ ADP + Alpha-D-Galactose 1-phosphate + H+ | cytosol | 2.7.1.6 | galK | -
Glucarate dehydratase | D-Glucarate → 5-Dehydro-4-deoxy-D-glucarate + H2O | cytosol | 4.2.1.40 | gudX or gudD | -
Galactitol-1-phosphate dehydrogenase | Galactitol 1-phosphate + Nicotinamide adenine dinucleotide ⇌ H+ + Nicotinamide adenine dinucleotide - reduced + D-Tagatose 6-phosphate | cytosol | 1.1.1.251, 1.1.1. | gatD | -
Phosphofructokinase | ATP + D-Tagatose 6-phosphate → ADP + H+ + D-Tagatose 1,6-biphosphate | cytosol | 2.7.1.11, 2.7.1.144, 2.7.1.56 | pfkA | -
Hydroxyphenylacetyl-CoA thioesterase | 3,4-dihydroxyphenylacetyl-CoA + H2O → 3-4-Dihydroxyphenylacetate + Coenzyme A + H+ | cytosol | - | paaI | -
3-phosphohydroxypyruvate phosphatase | 3-Phosphohydroxypyruvate + H2O → Hydroxypyruvate + Phosphate | cytosol | - | nudL | -
Hydroxypyruvate reductase (NADH) | H+ + Hydroxypyruvate + Nicotinamide adenine dinucleotide - reduced → (R)-Glycerate + Nicotinamide adenine dinucleotide | cytosol | 1.1.1.26, 1.1.1.29, 1.1.1.81 | ghrA or ghrB | -
Hydroxypyruvate reductase (NADPH) | H+ + Hydroxypyruvate + Nicotinamide adenine dinucleotide phosphate - reduced → (R)-Glycerate + Nicotinamide adenine dinucleotide phosphate | cytosol | 1.1.1, 1.1.1.79, 1.1.1.81 | ghrA or ghrB | -
Myo-Inositol:oxygen oxidoreductase | Myo-Inositol + O2 ⇌ D-Glucuronate + H2O + H+ | cytosol | 1.13.99.1 | yhiJ | -
Glucuronate isomerase (D-glucuronate) | D-Glucuronate ⇌ D-Fructuronate | cytosol | 5.3.1.12 | uxaC | -
Mannonate oxidoreductase | D-Mannonate + Nicotinamide adenine dinucleotide ⇌ D-Fructuronate + H+ + Nicotinamide adenine dinucleotide - reduced | cytosol | 1.1.1.57 | uxuB | -
B-galactosidase | H2O + Lactose → D-Galactose + D-Glucose | cytosol | 3.2.1.108, 3.2.1.23 | lacZ | -
B-galactosidase | H2O + Lactose → D-Galactose + D-Glucose | periplasm | 3.2.1.108, 3.2.1.23 | bglX | -
Lyxose isomerase | L-Lyxose → L-Xylulose | cytosol | 5.3.1.- | rhaA | -
L-xylulokinase | ATP + L-Xylulose → ADP + H+ + L-Xylulose 5-phosphate | cytosol | 2.7.1.53 | araB or lyxK | -
Malate decarboxylating oxidoreductase (decarboxylating) | D-Malate + Nicotinamide adenine dinucleotide → CO2 + Nicotinamide adenine dinucleotide - reduced + Pyruvate | cytosol | 1.1.1.83 | dmlA | -
2-O-alpha-mannosyl-6-phosphate-D-glycerate hydrolase | H2O + 2(alpha-D-Mannosyl-6-phosphate)-D-glycerate → (R)-Glycerate + D-Mannose 6-phosphate | cytosol | 3.2.1.170 | mngB | -
Mannose 6-phosphate phosphatase | H2O + D-Mannose 6-phosphate → D-Mannose + Phosphate | cytosol | - | ybiV or hxpB or yidA or yigL | -
Hexokinase (D-mannose:ATP) | ATP + D-Mannose → ADP + H+ + D-Mannose 6-phosphate | cytosol | 2.7.1.1, 2.7.1.7 | - | -
Phosphomannomutase | D-Mannose 1-phosphate ⇌ D-Mannose 6-phosphate | cytosol | 5.4.2.8 | cpsG | -
1-O-Methyl-Beta-D-glucuronidase | H2O + 1-O-methyl-Beta-D-glucuronate → D-Glucuronate + Methanol | cytosol | - | uidA | -
D-mannonate hydrolyase | D-Mannonate → 2-Dehydro-3-deoxy-D-gluconate + H2O | cytosol | 4.2.1.8 | uxuA | -
2-Oxobutanoate formate lyase | 2-Oxobutanoate + Coenzyme A → Formate + Propanoyl-CoA | cytosol | 2.3.1, 2.3.1.54 | (pflA and pflB and grcA) or (pflA and pflB) or (pflA and tdcE) | -
Formyl-CoA Transferase | Formyl-CoA(4-) + Oxalate ⇌ Formate + Oxalyl-CoA | cytosol | 2.8.3.16 | frc | -
Oxalyl-CoA decarboxylase | H+ + Oxalyl-CoA → CO2 + Formyl-CoA(4-) | cytosol | 4.1.1.8 | oxc | -
Phosphoglycolate phosphatase | 2-Phosphoglycolate + H2O → Glycolate + Phosphate | cytosol | 3.1.3.18 | gph | -
Glycolate oxidase | Glycolate + Ubiquinone-8 → Glyoxylate + Ubiquinol-8 | cytosol | - | glcD and glcE and glcF | -
Glycolate oxidase | Glycolate + Menaquinone 8 → Glyoxylate + Menaquinol 8 | cytosol | - | glcD and glcE and glcF | -
Glycolate oxidase | 2-Demethylmenaquinone 8 + Glycolate → 2-Demethylmenaquinol 8 + Glyoxylate | cytosol | - | glcD and glcE and glcF | -
Phenylhydantoinase | Phenylhydantoin + H2O → Phenylureidoacetic acid | cytosol | - | hyuA | -
Phytase (periplasm) | 6 H2O + Myo-Inositol hexakisphosphate → Myo-Inositol + 6 Phosphate | periplasm | - | appA | -
Propane-1,2-diol:NADP+ 1-oxidoreductase | H+ + D-Lactaldehyde + Nicotinamide adenine dinucleotide phosphate - reduced → (R)-Propane-1,2-diol + Nicotinamide adenine dinucleotide phosphate | cytosol | 1.1.1 | yahK | -
Phosphopentomutase 2 (deoxyribose) | 2-Deoxy-D-ribose 1-phosphate ⇌ 2-Deoxy-D-ribose 5-phosphate | cytosol | 5.4.2.7 | deoB | -
Deoxyribose-phosphate aldolase | 2-Deoxy-D-ribose 5-phosphate → Acetaldehyde + Glyceraldehyde 3-phosphate | cytosol | 4.1.2.4 | deoC | -
Phenylpropanoate Dioxygenase | H+ + Nicotinamide adenine dinucleotide - reduced + O2 + Phenylpropanoate → Cis-3-(3-carboxyethyl)-3,5-cyclohexadiene-1,2-diol + Nicotinamide adenine dinucleotide | cytosol | 1.14.12.19 | hcaD and hcaE and hcaC and hcaF | -
2,3-dihydroxyphenylpropionate dehydrogenase | Cis-3-(3-carboxyethyl)-3,5-cyclohexadiene-1,2-diol + Nicotinamide adenine dinucleotide → 3-(2,3-Dihydroxyphenyl)propanoate + H+ + Nicotinamide adenine dinucleotide - reduced | cytosol | 1.3.1.87 | hcaB | -
Ribose 1-phosphokinase | ATP + Alpha-D-Ribose 1-phosphate → ADP + H+ + D-Ribose 1,5-bisphosphate | cytosol | - | - | -
Ribose 5-phosphate phosphatase | H2O + Alpha-D-Ribose 5-phosphate → Phosphate + D-Ribose | periplasm | - | aphA or phoA | -
L-rhamnonate dehydratase | L-rhamnonate ⇌ H2O + 2-dehydro-3-deoxy-L-rhamnonate | cytosol | - | rhmD | -
L-rhamnose isomerase | L-Rhamnose ⇌ L-Rhamnulose | cytosol | 5.3.1.14 | rhaA | -
Rhamnulokinase | ATP + L-Rhamnulose → ADP + H+ + L-Rhamnulose 1-phosphate | cytosol | 2.7.1.5 | rhaB | -
Ribulose-5-Phosphate Phosphatase | H2O + D-Ribulose 5-phosphate → Phosphate + D-Ribulose | cytosol | - | hxpA | -
Sulfoquinovosidase | H2O + 1-(?-D-sulfoquinovosyl)glycerol → Glycerol + Sulphoquinovose | cytosol | - | yihQ | -
Sulfoquinovose isomerase | Sulphoquinovose → 6-deoxy-6-sulphofructose | cytosol | - | yihS | -
6-deoxy-6-sulfofructose kinase | ATP + 6-deoxy-6-sulphofructose → ADP + H+ + 6-deoxy-6-sulphofructose 1-phosphate | cytosol | - | yihV | -
6-deoxy-6-sulfofructose-1-phosphate aldolase | 6-deoxy-6-sulphofructose 1-phosphate → Dihydroxyacetone phosphate + Sulpholactaldehyde | cytosol | - | yihT | -
3-sulfolactaldehyde reductase | H+ + Nicotinamide adenine dinucleotide - reduced + Sulpholactaldehyde → 2,3-Dihydroxypropane-1-sulfonate + Nicotinamide adenine dinucleotide | cytosol | - | yihU | -
L(+)-tartrate dehydratase | L-tartrate → H2O + Oxaloacetate | cytosol | 4.2.1.32 | ttdB and ttdA | -
Taurine dioxygenase | 2-Oxoglutarate + O2 + Taurine → Aminoacetaldehyde + CO2 + H+ + Sulfite + Succinate | cytosol | 1.14.11.17 | tauD | -
Alpha,alpha-trehalase (periplasm) | H2O + Trehalose → 2 D-Glucose | periplasm | 3.2.1.28 | treA | -
UDP-N-acetyl-D-galactosamine pyrophosphohydrolase (periplasm) | H2O + UDP-N-acetyl-D-galactosamine → N-Acetyl-D-galactosamine 1-phosphate + 2 H+ + UMP | periplasm | 3.6.1.45 | ushA | -
N-acetyl-D-galactosamine 1-phosphatase (periplasm) | N-Acetyl-D-galactosamine 1-phosphate + H2O → N-Acetyl-D-galactosamine + Phosphate | periplasm | 3.1.3.10 | - | -
UDP-N-acetyl-D-glucosamine pyrophosphohydrolase (periplasm) | H2O + UDP-N-acetyl-D-glucosamine → N-Acetyl-D-glucosamine 1-phosphate + 2 H+ + UMP | periplasm | 3.6.1.45 | ushA | -
N-acetyl-D-glucosamine 1-phosphatase (periplasm) | N-Acetyl-D-glucosamine 1-phosphate + H2O → N-Acetyl-D-glucosamine + Phosphate | periplasm | 3.1.3.10 | - | -
UDPgalactose pyrophosphohydrolase | H2O + UDPgalactose → Alpha-D-Galactose 1-phosphate + 2 H+ + UMP | periplasm | 3.6.1.45 | ushA | -
D-galactose 1-phosphatase | Alpha-D-Galactose 1-phosphate + H2O → D-Galactose + Phosphate | periplasm | 3.1.3.94 | agp | -
UDPglucose pyrophosphohydrolase | H2O + UDPglucose → D-Glucose 1-phosphate + 2 H+ + UMP | periplasm | 3.6.1.45, 3.6.1.8, 3.6.1.9 | ushA | -
UDP-D-glucuronate pyrophosphohydrolase (periplasm) | H2O + UDP-D-glucuronate → D-Glucuronate 1-phosphate + 2 H+ + UMP | periplasm | - | ushA | -
Glucuronate 1-phosphate phosphatase (periplasm) | D-Glucuronate 1-phosphate + H2O → D-Glucuronate + Phosphate | periplasm | - | - | -
Ureidoglycolate dehydrogenase | Nicotinamide adenine dinucleotide + (-)-Ureidoglycolate → H+ + Nicotinamide adenine dinucleotide - reduced + Oxalureate | cytosol | 1.1.1.154, 1.1.1.350 | allD | -
Uridine hydrolase | H2O + Uridine → D-Ribose + Uracil | cytosol | 3.2.2.3 | rihB or rihA or rihC | -
Xylose isomerase | D-Xylose ⇌ D-Xylulose | cytosol | 5.3.1.5 | xylA | -
Xylulokinase | ATP + D-Xylulose → ADP + H+ + D-Xylulose 5-phosphate | cytosol | 2.7.1.17 | araB or xylB | -
Gamma-glutamyl-gamma aminobutyric acid dehydrogenase | Gamma-glutamyl-gamma-butyraldehyde + H2O + Nicotinamide adenine dinucleotide phosphate ⇌ Gamma-glutamyl-gamma aminobutyric acid + 2 H+ + Nicotinamide adenine dinucleotide phosphate - reduced | cytosol | 1.2.1.- | puuC | -
Gamma-glutamyl-gamma-aminobutyric acid hydrolase | Gamma-glutamyl-gamma aminobutyric acid + H2O → 4-Aminobutanoate + L-Glutamate | cytosol | 3.5.1.94 | puuD | -
Gamma glutamyl putrescine synthase | ATP + L-Glutamate + Putrescine → ADP + Gamma-glutamyl-putrescine + H+ + Phosphate | cytosol | 6.3.1.11 | puuA | -
Gamma glutamyl putrescine oxidase | Gamma-glutamyl-putrescine + H2O + O2 → Gamma-glutamyl-gamma-butyraldehyde + Hydrogen peroxide + Ammonium | cytosol | - | puuB | -

Genes: yqhD, yjhH, yagE, ghrB, yigL, hxpB, hxpA, cof, yghU, yfcG, paaY, mhpA, puuC, lyxK, yihU, idnO, kduD, yihV, yihT, kdsD, gutQ, amyA, malS, bglA, bglB, ascB, atoA, atoD, ydiF, acs, prpE, murQ, nanA, rihC, nagA, adhP, adhE, feaB, aldB, yghA, ybbO, ahr, yqaB, alsK, rpiB, alsE, uxaA, malQ, nanE, nanK, fucI, araA, phnL, phnH, phnI, phnG, ulaG, chbF, pdeF, dosP, pdeH, pdeR, pdeL, hdhA, hcaD, hcaE, hcaC, hcaF, phnJ, curA, rihB, rihA, ygeX, chbG, dgoK, kdgK, dgoA, paaF, dhaK, dhaM, ptsI, ptsH, dhaL, hcaB, mhpB, nfsB, dkgA, dkgB, yiaK, deoC, fumB, yagF, yjhG, ybiV, yidA, fucK, ygbL, fucA, frc, fruK, frlB, frlC, frlD, suhB, aphA, phoA, gpsA, umpH, nagB, agp, garD, lgoD, dgoD, galK, galM, melA, puuD, puuB, puuA, maa, garL, gudX, gudD, gatD, gldA, glcD, glcE, glcF, glpK, gntK, idnK, yieH, uxaC, paaH, mak, mhpC, mhpE, paaI, hyi, nudL, ghrA, idnD, yhiJ, ulaD, sgbH, lacZ, bglX, aldA, fucO, yahK, yfaU, rhaA, mtlD, dmlA, manA, uxuB, mngB, prpD, prpB, prpC, uidA, acnB, malZ, malP, scpB, scpA, uxuA, pflA, pflB, grcA, tdcE, mhpD, oxc, paaZ, paaJ, paaG, paaD, paaA, paaE, paaB, paaC, paaK, yhdH, pfkA, gph, pgm, ycjU, hyuA, appA, cpsG, tdcD, scpC, deoB, phnP, pta, phnN, rbsK, araB, araD, ulaF, sgbE, rhmD, rhaB, rhaD, phnM, srlD, yihQ, yihS, uxaB, ttdB, ttdA, tauD, kbaZ, kbaY, gatZ, gatY, treC, otsB, otsA, treF, treA, glxR, garR, ushA, galE, galT, allD, ulaE, sgbU, xylA, xylB